Pathway: Metabolic pathways - Methylobacterium phyllosphaerae (part 5 of 9)
KEGG pathway mphy01100
Organism: Methylobacterium phyllosphaerae (Prokaryotes > Bacteria > Alphaproteobacteria > Methylobacterium)
Derived from the reference map by orthology, which does not show that the pathway is active here.

[Ubiquinone biosynthesis, prokaryotes, chorismate (+ polyprenyl-PP) => ubiquinol (module M00117, partly present)]
5. 2-Polyprenyl-6-hydroxyphenol <=> 2-Polyprenyl-6-methoxyphenol. 2-Polyprenyl-6-hydroxyphenol + S-Adenosyl-L-methionine <=> 2-Polyprenyl-6-methoxyphenol + S-Adenosyl-L-homocysteine (R08769, EC 2.1.1.222). Catalysed by 2-polyprenyl-6-hydroxyphenyl methylase / 3-demethylubiquinone-9 3-methyltransferase: MCBMB27_05118.
6. 2-Polyprenyl-6-methoxyphenol <=> 2-Methoxy-6-all-trans-polyprenyl-1,4-benzoquinol. 2-Polyprenyl-6-methoxyphenol + Oxygen <=> 2-Methoxy-6-all-trans-polyprenyl-1,4-benzoquinol + H2O (R12658, EC 1.14.13.-). Catalysed by 2-octaprenyl-6-methoxyphenol hydroxylase: MCBMB27_01307, MCBMB27_03112.
7. 2-Methoxy-6-all-trans-polyprenyl-1,4-benzoquinol <=> 5-Methoxy-2-methyl-3-(all-trans-polyprenyl)benzene-1,4-diol. S-Adenosyl-L-methionine + 2-Methoxy-6-all-trans-polyprenyl-1,4-benzoquinol <=> S-Adenosyl-L-homocysteine + 5-Methoxy-2-methyl-3-(all-trans-polyprenyl)benzene-1,4-diol (R09737, EC 2.1.1.201). Catalysed by demethylmenaquinone methyltransferase / 2-methoxy-6-polyprenyl-1,4-benzoquinol methylase: MCBMB27_02112.
8. 5-Methoxy-2-methyl-3-(all-trans-polyprenyl)benzene-1,4-diol <=> 3-Demethylubiquinol. Reaction R12067. No gene is listed for this step.
9. 3-Demethylubiquinol <=> Ubiquinol. S-Adenosyl-L-methionine + 3-Demethylubiquinol <=> S-Adenosyl-L-homocysteine + Ubiquinol (R12657, EC 2.1.1.64). Catalysed by 2-polyprenyl-6-hydroxyphenyl methylase / 3-demethylubiquinone-9 3-methyltransferase: MCBMB27_05118.

[Pyrimidine deoxyribonucleotide biosynthesis, UDP => dTTP (module M00938, partly present)]
1. UDP <=> dUDP. Reaction R02018 (MCBMB27_05307), as in step 7 of module M00053.
2. dUDP <=> dUTP. Reaction R02331 (MCBMB27_05669), as in step 8 of module M00053.
3. dUTP <=> dUMP. dUTP + H2O <=> dUMP + Diphosphate (R02100, EC 3.6.1.23). Catalysed by dUTP diphosphatase: MCBMB27_01899.
4. dUMP <=> dTMP. dUMP + 5,10-Methylenetetrahydrofolate <=> Dihydrofolate + dTMP (R02101, EC 2.1.1.45). Catalysed by thymidylate synthase: MCBMB27_04030.
5. dTMP <=> dTDP. ATP + dTMP <=> ADP + dTDP (R02094, EC 2.7.4.9). Catalysed by dTMP kinase: MCBMB27_01154.
6. dTDP <=> dTTP. ATP + dTDP <=> ADP + dTTP (R02093, EC 2.7.4.6). Catalysed by nucleoside-diphosphate kinase: MCBMB27_05669.

[Thiamine biosynthesis, prokaryotes, AIR (+ DXP/glycine) => TMP/TPP (module M00895, partly present)]
1. Sulfur-carrier protein <=> Adenylyl-[sulfur-carrier protein]. Reaction R07459. No gene is listed for this step.
2. Adenylyl-[sulfur-carrier protein] <=> Thiocarboxy-[sulfur-carrier protein]. Reaction R07461. No gene is listed for this step.
3. New starting compound: Glycine <=> Iminoglycine. Glycine + Oxygen <=> Iminoglycine + Hydrogen peroxide (R07463, EC 1.4.3.19). Catalysed by glycine oxidase: MCBMB27_00158.
4. 1-Deoxy-D-xylulose 5-phosphate + Iminoglycine + Thiocarboxy-[sulfur-carrier protein] <=> 2-[(2R,5Z)-2-Carboxy-4-methylthiazol-5(2H)-ylidene]ethyl phosphate. 1-Deoxy-D-xylulose 5-phosphate + Iminoglycine + Thiocarboxy-[sulfur-carrier protein] <=> 2-[(2R,5Z)-2-Carboxy-4-methylthiazol-5(2H)-ylidene]ethyl phosphate + Sulfur-carrier protein + 2 H2O (R10247, EC 2.8.1.10). Catalysed by thiazole synthase: MCBMB27_00160.
5. 2-[(2R,5Z)-2-Carboxy-4-methylthiazol-5(2H)-ylidene]ethyl phosphate <=> 2-(2-Carboxy-4-methylthiazol-5-yl)ethyl phosphate. Reaction R09977. No gene is listed for this step.
6. New starting compound: Aminoimidazole ribotide <=> 4-Amino-2-methyl-5-(phosphooxymethyl)pyrimidine. Aminoimidazole ribotide + S-Adenosyl-L-methionine <=> 4-Amino-2-methyl-5-(phosphooxymethyl)pyrimidine + 5'-Deoxyadenosine + L-Methionine + Formate + CO (R03472, EC 4.1.99.17). Catalysed by phosphomethylpyrimidine synthase: MCBMB27_02595.
7. 4-Amino-2-methyl-5-(phosphooxymethyl)pyrimidine <=> 4-Amino-5-hydroxymethyl-2-methylpyrimidine diphosphate. ATP + 4-Amino-2-methyl-5-(phosphooxymethyl)pyrimidine <=> ADP + 4-Amino-5-hydroxymethyl-2-methylpyrimidine diphosphate (R04509, EC 2.7.4.7). Catalysed by hydroxymethylpyrimidine/phosphomethylpyrimidine kinase: MCBMB27_01581.
8. 4-Amino-5-hydroxymethyl-2-methylpyrimidine diphosphate + 2-(2-Carboxy-4-methylthiazol-5-yl)ethyl phosphate <=> Thiamin monophosphate. 4-Amino-5-hydroxymethyl-2-methylpyrimidine diphosphate + 2-(2-Carboxy-4-methylthiazol-5-yl)ethyl phosphate <=> Thiamin monophosphate + Diphosphate + CO2 (R10712, EC 2.5.1.3). Catalysed by thiamine-phosphate pyrophosphorylase: MCBMB27_00161, MCBMB27_01582, MCBMB27_05139.
9. Thiamin monophosphate <=> Thiamin diphosphate. ATP + Thiamin monophosphate <=> ADP + Thiamin diphosphate (R00617, EC 2.7.4.16). Catalysed by thiamine-monophosphate kinase: MCBMB27_03462.

[Pyridoxal phosphate biosynthesis, erythrose-4P => pyridoxal-P (module M00124, partly present)]
1. D-Erythrose 4-phosphate <=> 4-Phospho-D-erythronate. Reaction R01825. No gene is listed for this step.
2. 4-Phospho-D-erythronate <=> 2-Oxo-3-hydroxy-4-phosphobutanoate. Reaction R04210. No gene is listed for this step.
3. 2-Oxo-3-hydroxy-4-phosphobutanoate <=> O-Phospho-4-hydroxy-L-threonine. O-Phospho-4-hydroxy-L-threonine + 2-Oxoglutarate <=> 2-Oxo-3-hydroxy-4-phosphobutanoate + L-Glutamate (R05085, EC 2.6.1.52). Catalysed by phosphoserine aminotransferase: MCBMB27_03108.
4. O-Phospho-4-hydroxy-L-threonine <=> 2-Amino-3-oxo-4-phosphonooxybutyrate. O-Phospho-4-hydroxy-L-threonine + NAD+ <=> 2-Amino-3-oxo-4-phosphonooxybutyrate + NADH + H+ (R05681, EC 1.1.1.262). Catalysed by 4-hydroxythreonine-4-phosphate dehydrogenase: MCBMB27_00131.
5. 2-Amino-3-oxo-4-phosphonooxybutyrate <=> 3-Amino-2-oxopropyl phosphate. 2-Amino-3-oxo-4-phosphonooxybutyrate <=> 3-Amino-2-oxopropyl phosphate + CO2 (R07406, EC 1.1.1.262). Catalysed by 4-hydroxythreonine-4-phosphate dehydrogenase: MCBMB27_00131.
6. 3-Amino-2-oxopropyl phosphate <=> Pyridoxine phosphate. 3-Amino-2-oxopropyl phosphate + 1-Deoxy-D-xylulose 5-phosphate <=> Pyridoxine phosphate + Orthophosphate + 2 H2O (R05838, EC 2.6.99.2). Catalysed by pyridoxine 5-phosphate synthase: MCBMB27_02945.
7. Pyridoxine phosphate <=> Pyridoxal phosphate. Pyridoxine phosphate + Oxygen <=> Hydrogen peroxide + Pyridoxal phosphate (R00278, EC 1.4.3.5). Catalysed by pyridoxamine 5'-phosphate oxidase: MCBMB27_01768, MCBMB27_03427.

[Pyrimidine degradation, uracil => beta-alanine, thymine => 3-aminoisobutanoate (module M00046, partly present)]
1. Uracil <=> 5,6-Dihydrouracil. Reaction R00978 or R00977. No gene is listed for this step.
2. 5,6-Dihydrouracil <=> 3-Ureidopropionate. 5,6-Dihydrouracil + H2O <=> 3-Ureidopropionate (R02269, EC 3.5.2.2). Catalysed by dihydropyrimidinase: MCBMB27_03420.
3. 3-Ureidopropionate <=> beta-Alanine. 3-Ureidopropionate + H2O <=> beta-Alanine + CO2 + Ammonia (R00905, EC 3.5.1.6). Catalysed by beta-ureidopropionase / N-carbamoyl-L-amino-acid hydrolase: MCBMB27_01214, MCBMB27_02485, MCBMB27_02709, MCBMB27_03913, MCBMB27_04236, MCBMB27_05448.
4. New starting compound: Thymine <=> (R)-5,6-Dihydrothymine. Reaction R01415 or R11026. No gene is listed for this step.
5. (R)-5,6-Dihydrothymine <=> (R)-3-Ureidoisobutyrate. (R)-5,6-Dihydrothymine + H2O <=> (R)-3-Ureidoisobutyrate (R03055, EC 3.5.2.2). Catalysed by dihydropyrimidinase: MCBMB27_03420.
6. (R)-3-Ureidoisobutyrate <=> (R)-3-Amino-2-methylpropanoate. (R)-3-Ureidoisobutyrate + H2O <=> (R)-3-Amino-2-methylpropanoate + CO2 + Ammonia (R04666, EC 3.5.1.6). Catalysed by beta-ureidopropionase / N-carbamoyl-L-amino-acid hydrolase: MCBMB27_01214, MCBMB27_02485, MCBMB27_02709, MCBMB27_03913, MCBMB27_04236, MCBMB27_05448.

[Leucine degradation, leucine => acetoacetate + acetyl-CoA (module M00036, partly present)]
1. L-Leucine <=> 4-Methyl-2-oxopentanoate. L-Leucine + 2-Oxoglutarate <=> 4-Methyl-2-oxopentanoate + L-Glutamate (R01090, EC 2.6.1.42). Catalysed by branched-chain amino acid aminotransferase: MCBMB27_04885.
2. 4-Methyl-2-oxopentanoate + Enzyme N6-(lipoyl)lysine => [Dihydrolipoyllysine-residue (2-methylpropanoyl)transferase] S-(3-methylbutanoyl)dihydrolipoyllysine. Reaction R07601 then R07602. No gene is listed for this step.
3. [Dihydrolipoyllysine-residue (2-methylpropanoyl)transferase] S-(3-methylbutanoyl)dihydrolipoyllysine <=> 3-Methylbutanoyl-CoA + Enzyme N6-(dihydrolipoyl)lysine. Reaction R04097. No gene is listed for this step.
4. Enzyme N6-(dihydrolipoyl)lysine <=> Enzyme N6-(lipoyl)lysine. Reaction R07618 (MCBMB27_00521, MCBMB27_00588, MCBMB27_03208, MCBMB27_04907), as in step 3 of module M00011.
5. From the product of step 3: 3-Methylbutanoyl-CoA <=> 3-Methylcrotonyl-CoA. 3-Methylbutanoyl-CoA + FAD <=> 3-Methylcrotonyl-CoA + FADH2 (R04095, EC 1.3.8.7). Catalysed by acyl-CoA dehydrogenase: MCBMB27_01443, MCBMB27_02292, MCBMB27_03962, MCBMB27_05169.
6. 3-Methylcrotonyl-CoA <=> 3-Methylglutaconyl-CoA. Reaction R04138. No gene is listed for this step.
7. 3-Methylglutaconyl-CoA <=> (S)-3-Hydroxy-3-methylglutaryl-CoA. Reaction R02085. No gene is listed for this step.
8. (S)-3-Hydroxy-3-methylglutaryl-CoA <=> Acetoacetate. (S)-3-Hydroxy-3-methylglutaryl-CoA <=> Acetyl-CoA + Acetoacetate (R01360, EC 4.1.3.4). Catalysed by hydroxymethylglutaryl-CoA lyase: MCBMB27_03347.

[NAD biosynthesis, aspartate => quinolinate => NAD (module M00115, partly present)]
1. L-Aspartate <=> Iminoaspartate. L-Aspartate + Oxygen <=> Iminoaspartate + Hydrogen peroxide (R00481, EC 1.4.3.16). Catalysed by L-aspartate oxidase: MCBMB27_04765.
2. Iminoaspartate <=> Quinolinate. Reaction R04292. No gene is listed for this step.
3. Quinolinate <=> Nicotinate D-ribonucleotide. Nicotinate D-ribonucleotide + Diphosphate + CO2 <=> Quinolinate + 5-Phospho-alpha-D-ribose 1-diphosphate (R03348, EC 2.4.2.19). Catalysed by nicotinate-nucleotide pyrophosphorylase (carboxylating): MCBMB27_04766.
4. Nicotinate D-ribonucleotide <=> Deamino-NAD+. ATP + Nicotinate D-ribonucleotide <=> Diphosphate + Deamino-NAD+ (R03005, EC 2.7.7.18). Catalysed by nicotinate-nucleotide adenylyltransferase: MCBMB27_05085.
5. Deamino-NAD+ <=> NAD+. ATP + Deamino-NAD+ + L-Glutamine + H2O <=> AMP + Diphosphate + NAD+ + L-Glutamate (R00257, EC 6.3.5.1). Catalysed by NAD+ synthase (glutamine-hydrolysing): MCBMB27_03233.

[Pantothenate biosynthesis, valine/L-aspartate => pantothenate (module M00119, partly present)]
1. L-Valine <=> 3-Methyl-2-oxobutanoic acid. Reaction R01214 (MCBMB27_04885), as in step 5 of module M00019.
2. 3-Methyl-2-oxobutanoic acid <=> 2-Dehydropantoate. 5,10-Methylenetetrahydrofolate + 3-Methyl-2-oxobutanoic acid + H2O <=> Tetrahydrofolate + 2-Dehydropantoate (R01226, EC 2.1.2.11). Catalysed by 3-methyl-2-oxobutanoate hydroxymethyltransferase: MCBMB27_01585.
3. 2-Dehydropantoate <=> (R)-Pantoate. (R)-Pantoate + NADP+ <=> 2-Dehydropantoate + NADPH + H+ (R02472, EC 1.1.1.169). Catalysed by 2-dehydropantoate 2-reductase: MCBMB27_03054, MCBMB27_05068.
4. New starting compound: L-Aspartate <=> beta-Alanine. Reaction R00489. No gene is listed for this step.
5. (R)-Pantoate + beta-Alanine <=> Pantothenate. ATP + (R)-Pantoate + beta-Alanine <=> AMP + Diphosphate + Pantothenate (R02473, EC 6.3.2.1). Catalysed by pantoate--beta-alanine ligase: MCBMB27_03645.

[Purine degradation, xanthine => urea (module M00546, partly present)]
1. Xanthine <=> Urate. Reaction R02103 (MCBMB27_01010, MCBMB27_01172, MCBMB27_03770, MCBMB27_03994, MCBMB27_04760, MCBMB27_01173, MCBMB27_03769, MCBMB27_03993, MCBMB27_04761, MCBMB27_01174, MCBMB27_03768, MCBMB27_03992, MCBMB27_04762), as in step 7 of module M00958.
2. Urate <=> 5-Hydroxyisourate. Urate + Oxygen + H2O <=> 5-Hydroxyisourate + Hydrogen peroxide (R02106, EC 1.7.3.3). Catalysed by urate oxidase: MCBMB27_05183.
3. 5-Hydroxyisourate <=> 5-Hydroxy-2-oxo-4-ureido-2,5-dihydro-1H-imidazole-5-carboxylate. 5-Hydroxyisourate + H2O <=> 5-Hydroxy-2-oxo-4-ureido-2,5-dihydro-1H-imidazole-5-carboxylate (R06601, EC 3.5.2.17). Catalysed by 5-hydroxyisourate hydrolase: MCBMB27_00857, MCBMB27_02812.
4. 5-Hydroxy-2-oxo-4-ureido-2,5-dihydro-1H-imidazole-5-carboxylate <=> (S)-Allantoin. 5-Hydroxy-2-oxo-4-ureido-2,5-dihydro-1H-imidazole-5-carboxylate <=> (S)-Allantoin + CO2 (R06604, EC 4.1.1.97). Catalysed by 2-oxo-4-hydroxy-4-carboxy-5-ureidoimidazoline decarboxylase: MCBMB27_04160.
5. (S)-Allantoin <=> Allantoate. Reaction R02425. No gene is listed for this step.
6. Allantoate <=> Urea. Reaction R02422. No gene is listed for this step.

[Galactonate degradation, De Ley-Doudoroff pathway, galactonate => glycerate-3P (module M00552, partly present)]
1. D-Galactonate <=> 2-Dehydro-3-deoxy-D-galactonate. Reaction R03033. No gene is listed for this step.
2. 2-Dehydro-3-deoxy-D-galactonate <=> 2-Dehydro-3-deoxy-6-phospho-D-galactonate. ATP + 2-Dehydro-3-deoxy-D-galactonate <=> ADP + 2-Dehydro-3-deoxy-6-phospho-D-galactonate (R03387, EC 2.7.1.58). Catalysed by 2-dehydro-3-deoxygalactonokinase: MCBMB27_05038.
3. 2-Dehydro-3-deoxy-6-phospho-D-galactonate <=> D-Glyceraldehyde 3-phosphate. 2-Dehydro-3-deoxy-6-phospho-D-galactonate <=> Pyruvate + D-Glyceraldehyde 3-phosphate (R01064, EC 4.1.2.21). Catalysed by 2-dehydro-3-deoxyphosphogalactonate aldolase: MCBMB27_05037.
4. D-Glyceraldehyde 3-phosphate <=> 3-Phospho-D-glyceroyl phosphate. Reaction R01061 (MCBMB27_05144), as in step 5 of module M00003.
5. 3-Phospho-D-glyceroyl phosphate <=> 3-Phospho-D-glycerate. Reaction R01512 (MCBMB27_05142), as in step 4 of module M00003.

[Trehalose biosynthesis, D-glucose-1P => trehalose (module M00565, partly present)]
1. D-Glucose 1-phosphate <=> ADP-glucose. Reaction R00948. No gene is listed for this step.
2. ADP-glucose <=> Amylose. Reaction R02421 (MCBMB27_01237), as in step 4 of module M00854.
3. Amylose <=> Starch. Reaction R02110 (MCBMB27_01238), as in step 5 of module M00854.
4. Starch <=> Maltodextrin. Starch + n H2O <=> (n+1) Maltodextrin (R11261, EC 3.2.1.68). Catalysed by isoamylase: MCBMB27_00740, MCBMB27_01131.
5. Maltodextrin <=> 1-alpha-D-[(1->4)-alpha-D-Glucosyl](n-1)-alpha-D-glucopyranoside. Reaction R01824. No gene is listed for this step.
6. 1-alpha-D-[(1->4)-alpha-D-Glucosyl](n-1)-alpha-D-glucopyranoside <=> alpha,alpha-Trehalose. 1-alpha-D-[(1->4)-alpha-D-Glucosyl](n-1)-alpha-D-glucopyranoside + H2O <=> alpha,alpha-Trehalose + Maltodextrin (R11256, EC 3.2.1.141). Catalysed by maltooligosyltrehalose trehalohydrolase: MCBMB27_01242.

[Fatty acid biosynthesis, initiation (module M00082, partly present)]
1. Acetyl-CoA <=> Malonyl-CoA. Reaction R00742 (MCBMB27_02148, MCBMB27_02147), as in step 1 of module M00376.
2. Malonyl-CoA <=> Malonyl-[acyl-carrier protein]. Malonyl-CoA + Acyl-carrier protein <=> CoA + Malonyl-[acyl-carrier protein] (R01626, EC 2.3.1.39). Catalysed by [acyl-carrier-protein] S-malonyltransferase: MCBMB27_01519, MCBMB27_05155.
3. From the substrate of step 1: Acetyl-CoA <=> Acetyl-[acyl-carrier protein]. Reaction R01624. No gene is listed for this step.
4. Acetyl-[acyl-carrier protein] + Malonyl-[acyl-carrier protein] <=> Acetoacetyl-[acp]. Reaction R04355 (MCBMB27_02126, MCBMB27_01522, MCBMB27_02484, MCBMB27_04465), as in step 1 of module M00083.
  Alternative to steps 3-4: Acetyl-CoA + Malonyl-[acyl-carrier protein] <=> Acetoacetyl-[acp]. Acetyl-CoA + Malonyl-[acyl-carrier protein] <=> Acetoacetyl-[acp] + CoA + CO2 (R10707, EC 2.3.1.180). Catalysed by 3-oxoacyl-[acyl-carrier-protein] synthase III: MCBMB27_00807, MCBMB27_03449.

[Pyrimidine degradation, uracil => 3-hydroxypropanoate (module M00939, partly present)]
1. Uracil <=> (Z)-3-Ureidoacrylate peracid. Uracil + Reduced FMN + Oxygen <=> (Z)-3-Ureidoacrylate peracid + FMN (R09936, EC 1.14.99.46). Catalysed by pyrimidine oxygenase: MCBMB27_01224.
2. (Z)-3-Ureidoacrylate peracid <=> (Z)-3-Peroxyaminoacrylate. (Z)-3-Ureidoacrylate peracid + H2O <=> (Z)-3-Peroxyaminoacrylate + Carbamate (R09947, EC 3.5.1.110). Catalysed by ureidoacrylate peracid hydrolase: MCBMB27_01223.
3. (Z)-3-Peroxyaminoacrylate <=> Aminoacrylate (R09982). Catalysed by aminoacrylate peracid reductase: MCBMB27_01222.
4. Aminoacrylate <=> 3-Oxopropanoate. Aminoacrylate + H2O <=> 3-Oxopropanoate + Ammonia (R09983, EC 3.5.1.-). Catalysed by aminoacrylate hydrolase: MCBMB27_01221.
5. 3-Oxopropanoate <=> 3-Hydroxypropanoate. Reaction R09289. No gene is listed for this step.

[Tyrosine biosynthesis, chorismate => HPP => tyrosine (module M00025, partly present)]
1. Chorismate <=> Prephenate. Reaction R01715 (MCBMB27_03100), as in step 1 of module M00024.
2. Prephenate <=> 3-(4-Hydroxyphenyl)pyruvate. Prephenate + NAD+ <=> 3-(4-Hydroxyphenyl)pyruvate + CO2 + NADH + H+ (R01728, EC 1.3.1.12). Catalysed by cyclohexadieny/prephenate dehydrogenase: MCBMB27_01495.
3. 3-(4-Hydroxyphenyl)pyruvate <=> L-Tyrosine. L-Tyrosine + 2-Oxoglutarate <=> 3-(4-Hydroxyphenyl)pyruvate + L-Glutamate (R00734, EC 2.6.1.57, 2.6.1.9). Catalysed by histidinol-phosphate aminotransferase: MCBMB27_01496; aromatic-amino-acid transaminase: MCBMB27_02894.

[GABA (gamma-Aminobutyrate) shunt (module M00027, partly present)]
1. L-Glutamate <=> 4-Aminobutanoate. Reaction R00261. No gene is listed for this step.
2. 4-Aminobutanoate <=> Succinate semialdehyde. 4-Aminobutanoate + Pyruvate <=> Succinate semialdehyde + L-Alanine (R10178, EC 2.6.1.96). Catalysed by 4-aminobutyrate---pyruvate transaminase: MCBMB27_00445.
3. Succinate semialdehyde <=> Succinate. Succinate semialdehyde + NAD+ + H2O <=> Succinate + NADH + H+ (R00713, EC 1.2.1.16). Catalysed by succinate-semialdehyde dehydrogenase / glutarate-semialdehyde dehydrogenase: MCBMB27_02021, MCBMB27_04832. Alternatively: Succinate semialdehyde + NADP+ + H2O <=> Succinate + NADPH + H+ (R00714, EC 1.2.1.16, 1.2.1.79). Catalysed by succinate-semialdehyde dehydrogenase / glutarate-semialdehyde dehydrogenase: MCBMB27_02021, MCBMB27_04832.

[C10-C20 isoprenoid biosynthesis, bacteria (module M00364, partly present)]
1. Dimethylallyl diphosphate + Isopentenyl diphosphate <=> Geranyl diphosphate. Dimethylallyl diphosphate + Isopentenyl diphosphate <=> Diphosphate + Geranyl diphosphate (R01658, EC 2.5.1.1). Catalysed by farnesyl diphosphate synthase: MCBMB27_00194; geranylgeranyl diphosphate synthase, type II: MCBMB27_02262.
2. Geranyl diphosphate + Isopentenyl diphosphate <=> trans,trans-Farnesyl diphosphate. Geranyl diphosphate + Isopentenyl diphosphate <=> Diphosphate + trans,trans-Farnesyl diphosphate (R02003, EC 2.5.1.10). Catalysed by farnesyl diphosphate synthase: MCBMB27_00194; geranylgeranyl diphosphate synthase, type II: MCBMB27_02262.
3. trans,trans-Farnesyl diphosphate + Isopentenyl diphosphate <=> Geranylgeranyl diphosphate. trans,trans-Farnesyl diphosphate + Isopentenyl diphosphate <=> Diphosphate + Geranylgeranyl diphosphate (R02061, EC 2.5.1.29). Catalysed by geranylgeranyl diphosphate synthase, type II: MCBMB27_02262.

[CMP-KDO biosynthesis, ribulose-5P => CMP-KDO (module M00063, partly present)]
1. D-Ribulose 5-phosphate <=> D-Arabinose 5-phosphate. D-Arabinose 5-phosphate <=> D-Ribulose 5-phosphate (R01530, EC 5.3.1.13). Catalysed by arabinose-5-phosphate isomerase: MCBMB27_03846.
2. D-Arabinose 5-phosphate <=> 3-Deoxy-D-manno-octulosonate 8-phosphate. 3-Deoxy-D-manno-octulosonate 8-phosphate + Orthophosphate <=> Phosphoenolpyruvate + D-Arabinose 5-phosphate + H2O (R03254, EC 2.5.1.55). Catalysed by 2-dehydro-3-deoxyphosphooctonate aldolase (KDO 8-P synthase): MCBMB27_00575.
3. 3-Deoxy-D-manno-octulosonate 8-phosphate <=> 3-Deoxy-D-manno-octulosonate. Reaction R03350. No gene is listed for this step.
4. 3-Deoxy-D-manno-octulosonate <=> CMP-3-deoxy-D-manno-octulosonate. CTP + 3-Deoxy-D-manno-octulosonate <=> Diphosphate + CMP-3-deoxy-D-manno-octulosonate (R03351, EC 2.7.7.38). Catalysed by 3-deoxy-manno-octulosonate cytidylyltransferase (CMP-KDO synthetase): MCBMB27_03131.

[Isoleucine biosynthesis, pyruvate => 2-oxobutanoate (module M00535, partly present)]
1. Pyruvate <=> (R)-2-Methylmalate. Reaction R07399. No gene is listed for this step.
2. (R)-2-Methylmalate <=> 2-Methylmaleate. (R)-2-Methylmalate <=> 2-Methylmaleate + H2O (R03896, EC 4.2.1.35). Catalysed by 3-isopropylmalate/(R)-2-methylmalate dehydratase large subunit: MCBMB27_00357; 3-isopropylmalate/(R)-2-methylmalate dehydratase small subunit: MCBMB27_00558.
3. 2-Methylmaleate <=> D-erythro-3-Methylmalate. 2-Methylmaleate + H2O <=> D-erythro-3-Methylmalate (R03898, EC 4.2.1.35). Catalysed by 3-isopropylmalate/(R)-2-methylmalate dehydratase large subunit: MCBMB27_00357; 3-isopropylmalate/(R)-2-methylmalate dehydratase small subunit: MCBMB27_00558.
4. D-erythro-3-Methylmalate <=> 2-Oxobutanoate. 2-Oxobutanoate + CO2 + NADH + H+ <=> D-erythro-3-Methylmalate + NAD+ (R00994, EC 1.1.1.85). Catalysed by 3-isopropylmalate dehydrogenase: MCBMB27_02111.

[Betaine degradation, bacteria, betaine => pyruvate (module M00975, partly present)]
1. Betaine <=> N,N-Dimethylglycine. Reaction R13016. No gene is listed for this step.
2. N,N-Dimethylglycine <=> Sarcosine. Reaction R01564 or R01565 or R13028. No gene is listed for this step.
3. Sarcosine <=> Glycine. Sarcosine + H2O + Oxygen <=> Glycine + Formaldehyde + Hydrogen peroxide (R00610, EC 1.5.3.1). Catalysed by sarcosine oxidase: MCBMB27_02826.
4. Glycine <=> L-Serine. Reaction R00945 (MCBMB27_03437), as in step 1 of module M00346.
5. L-Serine <=> Pyruvate. L-Serine <=> Pyruvate + Ammonia (R00220, EC 4.3.1.17, 4.3.1.19). Catalysed by L-serine dehydratase: MCBMB27_03976; threonine dehydratase: MCBMB27_00210.

[Methanofuran biosynthesis (module M00935, partly present)]
1. D-Glyceraldehyde 3-phosphate <=> (5-Formylfuran-3-yl)methyl phosphate. (5-Formylfuran-3-yl)methyl phosphate + Orthophosphate + 2 H2O <=> 2 D-Glyceraldehyde 3-phosphate (R10935, EC 4.2.3.153). Catalysed by (5-formylfuran-3-yl)methyl phosphate synthase: MCBMB27_02166.
2. (5-Formylfuran-3-yl)methyl phosphate <=> [5-(Aminomethyl)furan-3-yl]methyl phosphate. Reaction R11038. No gene is listed for this step.
3. [5-(Aminomethyl)furan-3-yl]methyl phosphate <=> [5-(Aminomethyl)furan-3-yl]methyl diphosphate. [5-(Aminomethyl)furan-3-yl]methyl phosphate + ATP <=> [5-(Aminomethyl)furan-3-yl]methyl diphosphate + ADP (R11039, EC 2.7.4.31). Catalysed by 5-(aminomethyl)-3-furanmethanol phosphate kinase: MCBMB27_02167.
4. New starting compound: L-Tyrosine <=> Tyramine. Reaction R00736. No gene is listed for this step.
5. Tyramine <=> gamma-Glutamyltyramine. Reaction R10902. No gene is listed for this step.
6. [5-(Aminomethyl)furan-3-yl]methyl diphosphate + gamma-Glutamyltyramine <=> (4-{4-[2-(gamma-L-Glutamylamino)ethyl]phenoxymethyl}furan-2-yl)methanamine. [5-(Aminomethyl)furan-3-yl]methyl diphosphate + gamma-Glutamyltyramine <=> (4-{4-[2-(gamma-L-Glutamylamino)ethyl]phenoxymethyl}furan-2-yl)methanamine + Diphosphate (R11040, EC 2.5.1.131). Catalysed by (4-(4-[2-(gamma-L-glutamylamino)ethyl]phenoxymethyl)furan-2-yl)methanamine synthase: MCBMB27_00560.

[Thiamine salvage pathway, HMP/HET => TMP (module M00899, partly present)]
1. 5-(2-Hydroxyethyl)-4-methylthiazole <=> 4-Methyl-5-(2-phosphooxyethyl)thiazole. Reaction R04448. No gene is listed for this step.
2. New starting compound: 4-Amino-5-hydroxymethyl-2-methylpyrimidine <=> 4-Amino-2-methyl-5-(phosphooxymethyl)pyrimidine. ATP + 4-Amino-5-hydroxymethyl-2-methylpyrimidine <=> ADP + 4-Amino-2-methyl-5-(phosphooxymethyl)pyrimidine (R03471, EC 2.7.1.49). Catalysed by hydroxymethylpyrimidine/phosphomethylpyrimidine kinase: MCBMB27_01581.
3. 4-Amino-2-methyl-5-(phosphooxymethyl)pyrimidine <=> 4-Amino-5-hydroxymethyl-2-methylpyrimidine diphosphate. Reaction R04509 (MCBMB27_01581), as in step 7 of module M00895.
4. 4-Amino-5-hydroxymethyl-2-methylpyrimidine diphosphate + 4-Methyl-5-(2-phosphooxyethyl)thiazole <=> Thiamin monophosphate. 4-Amino-5-hydroxymethyl-2-methylpyrimidine diphosphate + 4-Methyl-5-(2-phosphooxyethyl)thiazole <=> Diphosphate + Thiamin monophosphate (R03223, EC 2.5.1.3). Catalysed by thiamine-phosphate pyrophosphorylase: MCBMB27_00161, MCBMB27_01582, MCBMB27_05139.

[UDP-MurNAc biosynthesis, anhMurNAc => UDP-MurNAc (module M00996, partly present)]
1. 1,6-Anhydro-N-acetyl-beta-muramate <=> N-Acetylmuramic acid 6-phosphate. ATP + 1,6-Anhydro-N-acetyl-beta-muramate + H2O <=> ADP + N-Acetylmuramic acid 6-phosphate (R12755, EC 2.7.1.170). Catalysed by anhydro-N-acetylmuramic acid kinase: MCBMB27_02202.
2. N-Acetylmuramic acid 6-phosphate <=> N-Acetylmuramate. Reaction R11785. No gene is listed for this step.
3. N-Acetylmuramate <=> N-Acetylmuramic acid alpha-1-phosphate. N-Acetylmuramate + ATP <=> N-Acetylmuramic acid alpha-1-phosphate + ADP (R11024, EC 2.7.1.221). Catalysed by N-acetylmuramate 1-kinase: MCBMB27_04047.
4. N-Acetylmuramic acid alpha-1-phosphate <=> UDP-N-acetylmuramate. N-Acetylmuramic acid alpha-1-phosphate + UTP <=> UDP-N-acetylmuramate + Diphosphate (R11025, EC 2.7.7.99). Catalysed by N-acetyl-alpha-D-muramate 1-phosphate uridylyltransferase: MCBMB27_04048.

[Methionine degradation (module M00035, partly present)]
1. L-Methionine <=> S-Adenosyl-L-methionine. Orthophosphate + Diphosphate + S-Adenosyl-L-methionine <=> ATP + L-Methionine + H2O (R00177, EC 2.5.1.6). Catalysed by S-adenosylmethionine synthetase: MCBMB27_04001.
2. S-Adenosyl-L-methionine <=> S-Adenosyl-L-homocysteine. Reaction R04858. No gene is listed for this step.
3. S-Adenosyl-L-homocysteine <=> L-Homocysteine. S-Adenosyl-L-homocysteine + H2O <=> Adenosine + L-Homocysteine (R00192, EC 3.13.2.1). Catalysed by adenosylhomocysteinase: MCBMB27_00334.
4. L-Serine + L-Homocysteine <=> L-Cystathionine. Reaction R01290. No gene is listed for this step.

[Galactose degradation, Leloir pathway, galactose => alpha-D-glucose-1P (module M00632, partly present)]
1. D-Galactose <=> alpha-D-Galactose (R10619, EC 5.1.3.3). Catalysed by aldose 1-epimerase: MCBMB27_00980, MCBMB27_03673.
2. alpha-D-Galactose <=> alpha-D-Galactose 1-phosphate. Reaction R01092. No gene is listed for this step.
3. alpha-D-Galactose 1-phosphate + UDP-glucose <=> UDP-alpha-D-galactose + D-Glucose 1-phosphate. Reaction R00955. No gene is listed for this step.
4. UDP-alpha-D-galactose <=> UDP-glucose. UDP-glucose <=> UDP-alpha-D-galactose (R00291, EC 5.1.3.2). Catalysed by UDP-glucose 4-epimerase: MCBMB27_00766, MCBMB27_05022.

[Glycogen degradation, glycogen => glucose-6P (module M00855, partly present)]
1. Starch <=> D-Glucose 1-phosphate. Starch + Orthophosphate <=> Amylose + D-Glucose 1-phosphate (R02111, EC 2.4.1.1). Catalysed by glycogen phosphorylase: MCBMB27_01235; 4-alpha-glucanotransferase: MCBMB27_01241.
2. D-Glucose 1-phosphate <=> D-Glucose 6-phosphate (R08639, EC 5.4.2.2). Catalysed by phosphoglucomutase: MCBMB27_01368.

[Hydroxyproline degradation, trans-4-hydroxy-L-proline => 2-oxoglutarate (module M00948, partly present)]
1. Hydroxyproline <=> cis-4-Hydroxy-D-proline. Reaction R03296. No gene is listed for this step.
2. cis-4-Hydroxy-D-proline <=> 1-Pyrroline-4-hydroxy-2-carboxylate. Reaction R11428. No gene is listed for this step.
3. 1-Pyrroline-4-hydroxy-2-carboxylate <=> 2,5-Dioxopentanoate. 1-Pyrroline-4-hydroxy-2-carboxylate + H2O <=> 2,5-Dioxopentanoate + Ammonia (R02280, EC 3.5.4.22). Catalysed by 1-pyrroline-4-hydroxy-2-carboxylate deaminase: MCBMB27_01592.
4. 2,5-Dioxopentanoate <=> 2-Oxoglutarate. 2,5-Dioxopentanoate + NADP+ + H2O <=> 2-Oxoglutarate + NADPH + H+ (R00264, EC 1.2.1.26, 1.2.1.3). Catalysed by aldehyde dehydrogenase (NAD+): MCBMB27_04288; 2,5-dioxopentanoate dehydrogenase: MCBMB27_00983, MCBMB27_01717.

[GDP-DDmanHep biosynthesis, sedoheptulose-7P => GDP-DDmanHep (module M01028, partly present)]
1. Sedoheptulose 7-phosphate <=> D-glycero-alpha-D-manno-Heptose 7-phosphate (R09769, EC 5.3.1.28). Catalysed by D-sedoheptulose 7-phosphate isomerase: MCBMB27_00829.
2. D-glycero-alpha-D-manno-Heptose 7-phosphate <=> D-glycero-alpha-D-manno-Heptose 1,7-bisphosphate. D-glycero-alpha-D-manno-Heptose 7-phosphate + ATP <=> D-glycero-alpha-D-manno-Heptose 1,7-bisphosphate + ADP (R09770, EC 2.7.1.168). Catalysed by D-glycero-alpha-D-manno-heptose-7-phosphate kinase: MCBMB27_00831.
3. D-glycero-alpha-D-manno-Heptose 1,7-bisphosphate <=> D-glycero-alpha-D-manno-Heptose 1-phosphate. Reaction R09771. No gene is listed for this step.
4. D-glycero-alpha-D-manno-Heptose 1-phosphate <=> GDP-D-glycero-alpha-D-manno-heptose. Reaction R09772. No gene is listed for this step.

[UDP-GalNAcA biosynthesis, UDP-GlcNAc => UDP-GalNAcA (module M01036, partly present)]
1. UDP-N-acetyl-alpha-D-glucosamine <=> UDP-N-acetyl-2-amino-2-deoxy-D-glucuronate. UDP-N-acetyl-alpha-D-glucosamine + 2 NAD+ + H2O <=> UDP-N-acetyl-2-amino-2-deoxy-D-glucuronate + 2 NADH + 2 H+ (R00421, EC 1.1.1.136). Catalysed by UDP-N-acetyl-D-glucosamine/UDP-N-acetyl-D-galactosamine dehydrogenase: MCBMB27_00754.
2. UDP-N-acetyl-2-amino-2-deoxy-D-glucuronate <=> UDP-N-acetyl-D-galactosaminuronic acid. Reaction R08706. No gene is listed for this step.
3. From the substrate of step 1: UDP-N-acetyl-alpha-D-glucosamine <=> UDP-N-acetyl-D-galactosamine. Reaction R00418. No gene is listed for this step.
4. UDP-N-acetyl-D-galactosamine <=> UDP-N-acetyl-D-galactosaminuronic acid. UDP-N-acetyl-D-galactosamine + 2 NAD+ + H2O <=> UDP-N-acetyl-D-galactosaminuronic acid + 2 NADH + 2 H+ (R06894, EC 1.1.1.-). Catalysed by UDP-N-acetyl-D-glucosamine/UDP-N-acetyl-D-galactosamine dehydrogenase: MCBMB27_00754.

[Dimethylsulfoniopropionate (DMSP) degradation, demethylation pathway, DMSP => methanethiol (module M00990, partly present)]
1. S,S-Dimethyl-beta-propiothetin <=> 3-(Methylthio)propanoate. Reaction R10333. No gene is listed for this step.
2. 3-(Methylthio)propanoate <=> 3-(Methylthio)propanoyl-CoA. ATP + 3-(Methylthio)propanoate + CoA <=> AMP + Diphosphate + 3-(Methylthio)propanoyl-CoA (R10820, EC 6.2.1.44). Catalysed by 3-(methylthio)propionyl---CoA ligase: MCBMB27_01148, MCBMB27_05047.
3. 3-(Methylthio)propanoyl-CoA <=> 3-(Methylthio)acryloyl-CoA. 3-(Methylthio)propanoyl-CoA + Acceptor <=> 3-(Methylthio)acryloyl-CoA + Reduced acceptor (R11130, EC 1.3.99.41). Catalysed by 3-(methylsulfanyl)propanoyl-CoA dehydrogenase: MCBMB27_02764, MCBMB27_03305, MCBMB27_04972.
4. 3-(Methylthio)acryloyl-CoA <=> Methanethiol + Acetaldehyde. Reaction R10936. No gene is listed for this step.

[Further reactions]
  3-Oxo-OPC8-CoA <=> OPC6-CoA. OPC6-CoA + Acetyl-CoA <=> CoA + 3-Oxo-OPC8-CoA (R07891, EC 2.3.1.16). Catalysed by acetyl-CoA acyltransferase: MCBMB27_00653, MCBMB27_02762.
  3-Oxo-OPC6-CoA <=> OPC4-CoA. OPC4-CoA + Acetyl-CoA <=> CoA + 3-Oxo-OPC6-CoA (R07895, EC 2.3.1.16). Catalysed by acetyl-CoA acyltransferase: MCBMB27_00653, MCBMB27_02762.
  3-Oxo-OPC4-CoA <=> (+)-7-Isojasmonic acid CoA. (+)-7-Isojasmonic acid CoA + Acetyl-CoA <=> CoA + 3-Oxo-OPC4-CoA (R07899, EC 2.3.1.16). Catalysed by acetyl-CoA acyltransferase: MCBMB27_00653, MCBMB27_02762.
